One subsystem of AGORA2 Escherichia coli KTE213, a genome-scale metabolic model of Escherichia coli KTE213, version 2.01: 18 reactions and 10 genes.

1. Hydrolysis of L-alanyl-L-aspartate, EC 3.4.11.23
   L-alanyl-L-aspartate + H2O ⇌ L-alanine + L-aspartate  (cytosol)
   Genes: (WP_001018194.1 or A171_RS01930) or A171_RS03705 or A171_RS13570 or A171_RS21030 or A171_RS01450 or A171_RS21755 or (A171_RS12670 or WP_000133560.1) or (A171_RS21755 or A171_RS03370)

2. Hydrolysis of L-alanyl-L-glutamine, EC 3.4.11.23
   L-alanyl-L-glutamine + H2O ⇌ L-alanine + L-glutamine  (cytosol)
   Genes: (A171_RS01930 or WP_001018194.1) or A171_RS03705 or A171_RS13570 or A171_RS21030 or A171_RS01450 or A171_RS21755 or (WP_000133560.1 or A171_RS12670) or (A171_RS03370 or A171_RS21755)

3. Hydrolysis of L-alanyl-L-glutamate, EC 3.4.11.23
   L-alanyl-L-glutamate + H2O ⇌ L-alanine + L-glutamate  (cytosol)
   Genes: (A171_RS01930 or WP_001018194.1) or A171_RS03705 or A171_RS13570 or A171_RS21030 or A171_RS01450 or A171_RS21755 or (A171_RS12670 or WP_000133560.1) or (A171_RS03370 or A171_RS21755)

4. Hydrolysis of L-alanylglycine, EC 3.4.11.23
   L-alanylglycine + H2O ⇌ L-alanine + Glycine  (cytosol)
   Genes: (A171_RS01930 or WP_001018194.1) or A171_RS03705 or A171_RS13570 or A171_RS21030 or A171_RS01450 or A171_RS21755 or (WP_000133560.1 or A171_RS12670) or (A171_RS03370 or A171_RS21755)

5. Hydrolysis of L-alanyl-L-histidine, EC 3.4.11.23
   L-alanyl-L-histidine + H2O ⇌ L-alanine + L-histidine  (cytosol)
   Genes: (A171_RS01930 or WP_001018194.1) or A171_RS03705 or A171_RS13570 or A171_RS21030 or A171_RS01450 or A171_RS21755 or (WP_000133560.1 or A171_RS12670) or (A171_RS03370 or A171_RS21755)

6. Hydrolysis of L-alanyl-L-leucine, EC 3.4.11.23
   L-alanyl-L-leucine + H2O ⇌ L-alanine + L-leucine  (cytosol)
   Genes: (WP_001018194.1 or A171_RS01930) or A171_RS03705 or A171_RS13570 or A171_RS21030 or A171_RS01450 or A171_RS21755 or (WP_000133560.1 or A171_RS12670) or (A171_RS21755 or A171_RS03370)

7. Hydrolysis of L-alanyl-L-threonine, EC 3.4.11.23
   L-alanyl-L-threonine + H2O ⇌ L-alanine + L-threonine  (cytosol)
   Genes: (A171_RS01930 or WP_001018194.1) or A171_RS03705 or A171_RS13570 or A171_RS21030 or A171_RS01450 or A171_RS21755 or (A171_RS12670 or WP_000133560.1) or (A171_RS21755 or A171_RS03370)

8. Hydrolysis of L-methionyl-L-alanine, EC 3.4.11.23
   H2O + L-methionyl-L-alanine ⇌ L-alanine + L-methionine  (cytosol)
   Genes: (WP_001018194.1 or A171_RS01930) or A171_RS03705 or A171_RS13570 or A171_RS21030 or A171_RS01450 or A171_RS21755 or (A171_RS12670 or WP_000133560.1) or (A171_RS21755 or A171_RS03370)

9. Hydrolysis of Glycyl-L-methionine, EC 3.4.11.23
   Glycyl-L-methionine + H2O ⇌ Glycine + L-methionine  (cytosol)
   Genes: (A171_RS01930 or WP_001018194.1) or A171_RS03705 or A171_RS13570 or A171_RS21030 or A171_RS01450 or A171_RS21755 or (A171_RS12670 or WP_000133560.1) or (A171_RS03370 or A171_RS21755)

10. Hydrolysis of Glycyl-L-asparagine, EC 3.4.11.23
   Glycyl-L-asparagine + H2O ⇌ L-asparagine + Glycine  (cytosol)
   Genes: (A171_RS01930 or WP_001018194.1) or A171_RS03705 or A171_RS13570 or A171_RS21030 or A171_RS01450 or A171_RS21755 or (A171_RS12670 or WP_000133560.1) or (A171_RS03370 or A171_RS21755)

11. Hydrolysis of Glycyl-L-aspartate, EC 3.4.11.23
   Glycyl-L-aspartate + H2O ⇌ L-aspartate + Glycine  (cytosol)
   Genes: (WP_001018194.1 or A171_RS01930) or A171_RS03705 or A171_RS13570 or A171_RS21030 or A171_RS01450 or A171_RS21755 or (A171_RS12670 or WP_000133560.1) or (A171_RS03370 or A171_RS21755)

12. Hydrolysis of Glycyl-L-glutamine, EC 3.4.11.23
   Glycyl-L-glutamine + H2O ⇌ L-glutamine + Glycine  (cytosol)
   Genes: (WP_001018194.1 or A171_RS01930) or A171_RS03705 or A171_RS13570 or A171_RS21030 or A171_RS01450 or A171_RS21755 or (A171_RS12670 or WP_000133560.1) or (A171_RS03370 or A171_RS21755)

13. Hydrolysis of Glycyl-L-glutamate, EC 3.4.11.23
   Glycyl-L-glutamate + H2O ⇌ L-glutamate + Glycine  (cytosol)
   Genes: (WP_001018194.1 or A171_RS01930) or A171_RS03705 or A171_RS13570 or A171_RS21030 or A171_RS01450 or A171_RS21755 or (WP_000133560.1 or A171_RS12670) or (A171_RS03370 or A171_RS21755)

14. Hydrolysis of Glycylleucine, EC 3.4.11.2
   Glycylleucine + H2O ⇌ Glycine + L-leucine  (cytosol)
   Genes: (A171_RS01930 or WP_001018194.1) or A171_RS03705 or A171_RS13570 or A171_RS21030 or A171_RS01450 or A171_RS21755 or (WP_000133560.1 or A171_RS12670) or (A171_RS03370 or A171_RS21755)

15. Hydrolysis of Glycylphenylalanine, EC 3.4.11.2
   Glycylphenylalanine + H2O ⇌ Glycine + L-phenylalanine  (cytosol)
   Genes: (WP_001018194.1 or A171_RS01930) or A171_RS03705 or A171_RS13570 or A171_RS21030 or A171_RS01450 or A171_RS21755 or (A171_RS12670 or WP_000133560.1) or (A171_RS21755 or A171_RS03370)

16. Hydrolysis of Prolylglycine, EC 3.4.13.18
   Glycylproline + H2O ⇌ Glycine + L-proline  (cytosol)
   Genes: (WP_001018194.1 or A171_RS01930) or A171_RS03705 or A171_RS13570 or A171_RS21030 or A171_RS01450 or A171_RS21755 or (WP_000133560.1 or A171_RS12670) or (A171_RS03370 or A171_RS21755)

17. Hydrolysis of Glycyl-L-tyrosine, EC 3.4.11.23
   Glycyl-L-tyrosine + H2O ⇌ Glycine + L-tyrosine  (cytosol)
   Genes: (WP_001018194.1 or A171_RS01930) or A171_RS03705 or A171_RS13570 or A171_RS21030 or A171_RS01450 or A171_RS21755 or (WP_000133560.1 or A171_RS12670) or (A171_RS03370 or A171_RS21755)

18. Gly-Cys aminopeptidase
   Gly-Cys + H2O → L-cysteine + Glycine  (cytosol)
   Genes: (A171_RS01930 or WP_001018194.1) or A171_RS03705 or A171_RS13570 or A171_RS21030 or A171_RS01450 or A171_RS21755 or (A171_RS12670 or WP_000133560.1) or (A171_RS21755 or A171_RS03370)

Genes: WP_001018194.1, A171_RS01930, A171_RS03705, A171_RS13570, A171_RS21030, A171_RS01450, A171_RS21755, A171_RS12670, WP_000133560.1, A171_RS03370

Subsystem: Peptide metabolism